A KEGG organism pathway
Organism: Streptococcus agalactiae CJB111 (Prokaryotes > Bacteria > Bacilli > Streptococcus)
Genes are placed on KEGG's reference pathway by orthology. The organism may not use every step.

## Genes
* ID870_00915: 3'-5' exonuclease [K02342; EC 2.7.7.7]
* ID870_03185: 3'-5' exoribonuclease [K02342; EC 2.7.7.7]
* ID870_04725: DNA polymerase III subunit alpha [K02337; EC 2.7.7.7]
* ID870_00385: PolC-type DNA polymerase III [K03763; EC 2.7.7.7]
* dnaX (ID870_05145): DNA polymerase III subunit gamma/tau [K02343; EC 2.7.7.7]
* ID870_01835: DNA polymerase III subunit delta' [K02341; EC 2.7.7.7]
* ID870_05345: DNA polymerase III subunit delta [K02340; EC 2.7.7.7]
* dnaN (ID870_09695): DNA polymerase III subunit beta [K02338; EC 2.7.7.7]
* dnaB (ID870_09900): replicative DNA helicase [K02314; EC 5.6.2.3]
* dnaG (ID870_02500): DNA primase [K02316; EC 2.7.7.101]
* ID870_01195: single-stranded DNA-binding protein [K03111]
* ID870_08510: single-stranded DNA-binding protein [K03111]
* ID870_04320: ribonuclease HII [K03470; EC 3.1.26.4]
* ID870_01150: ribonuclease HIII [K03471; EC 3.1.26.4]
* polA (ID870_07380): DNA polymerase I [K02335; EC 2.7.7.7]
* ligA (ID870_05035): NAD-dependent DNA ligase LigA [K01972; EC 6.5.1.2]

This pathway is DNA replication - Streptococcus agalactiae CJB111.
KEGG pathway sagj03030
Class: Genetic Information Processing > Replication and repair
